SRR9222398.asm1 (Gibbons-Lab/2021_microbiome_course_data): Aromatic Compounds Degradation, B Ketoadipate pathway
Organism: an organism or community that the file does not name
7 reactions and 2 genes.
The model file names no subsystems; reactions are grouped by the subsystem or pathway that their identifiers have in BiGG, VMH, KEGG or MetaCyc, so a group may be only a fragment of its pathway.

reaction | equation | compartment | EC | gene rule | PMID
COALCDH: Coniferyl alcohol dehydrogenase | Coniferol + NAD+ → Coniferyl aldehyde + H+ + NADH | cytosol | - | k141_38_24 | -
COALDDH: Coniferyl aldehyde dehydrogenase | Coniferyl aldehyde + H2O + NAD+ → Ferulate + 2 H+ + NADH | cytosol | 1.2.1.68 | k141_19_5 | -
DHSKDH: Dehydroshikimate dehydratase | 3-Dehydroshikimate → 3,4-Dihydroxybenzoate + H2O | cytosol | 4.2.1.118 | - | -
PCADYOX: Protocatechuate 3 4 dioxygenase | 3,4-Dihydroxybenzoate + O2 → Cis,cis-Butadiene-1,2,4-tricarboxylate + 2 H+ | cytosol | 1.13.11.3 | - | -
MUCCY_kt: 3 carboxy cis cis muconate cycloisomerase | Cis,cis-Butadiene-1,2,4-tricarboxylate + H+ → 4-Carboxymuconolactone | cytosol | 5.5.1.2 | - | -
OXOAEL: 3-oxoadipate enol-lactone hydrolase | 5-Oxo-4,5-dihydrofuran-2-acetate + H2O → 3-Oxoadipate + H+ | cytosol | 3.1.1.24 | - | -
3OADPCOAT: 3-oxoadipate CoA-transferase | 3-Oxoadipate + Succinyl-CoA → 3-Oxoadipyl-CoA + Succinate | cytosol | 2.8.3.6 | - | -

Genes: k141_38_24, k141_19_5